v4.1.2 (Halion1/dFBA-Y.lipo): Glycolysis
Organism: Yarrowia lipolytica
68 reactions and 49 genes.

- 3-methyl-2-oxobutanoate + H+ -> CO2 + isobutyraldehyde in the cytoplasm. 3-methyl-2-oxobutanoate decarboxylase (EC 4.1.1.-, 4.1.1.1, 4.1.1.43, 4.1.1.74), encoded by YALI0D06930g or YALI0D10131g. PMID 12902239.
- H+ + isobutyraldehyde + NADH -> isobutanol + NAD in the cytoplasm. aldehyde dehydrogenase (isobutyl alcohol, NAD) (EC 1.1.1.-, 1.1.1.1, 1.1.1.284), encoded by YALI0A15147g or YALI0A16379g or YALI0D25630g or YALI0E07766g or YALI0E17787g or YALI0F09603g. PMID 12702265. Reaction included due to orthology with S. cerevisiae gene, added by getModelFromHomology
- (S)-3-methyl-2-oxopentanoate + H+ -> 2-methylbutanal + CO2 in the cytoplasm. 3-methyl-2-oxopentanoate decarboxylase (EC 4.1.1.-, 4.1.1.1, 4.1.1.43, 4.1.1.74), encoded by YALI0D06930g or YALI0D10131g. PMID 12902239.
- 2-methylbutanal + H+ + NADH -> 2-methylbutanol + NAD in the cytoplasm. aldehyde dehydrogenase (2-methylbutanol, NAD) (EC 1.1.1.-, 1.1.1.1, 1.1.1.284), encoded by YALI0A15147g or YALI0A16379g or YALI0D25630g or YALI0E07766g or YALI0E17787g or YALI0F09603g. PMID 12702265. Reaction included due to orthology with S. cerevisiae gene, added by getModelFromHomology
- 2-methylbutanal + H+ + NADPH -> 2-methylbutanol + NADP(+) in the cytoplasm. aldehyde dehydrogenase (2-methylbutanol, NADP) (EC 1.1.1.-, 1.1.1.2), encoded by YALI0A15906g or YALI0B07117g or YALI0B21780g or YALI0C09119g or YALI0C13508g or YALI0D04092g or YALI0E18348g or YALI0F06974g or YALI0F18590g. PMID 12210903, 12423374. Reaction included due to bidirectional BLAST with S. cerevisiae gene, added by getModelFromHomology
- acetaldehyde + H2O + NADP(+) -> acetate + 2 H+ + NADPH in the cytoplasm. aldehyde dehydrogenase (acetaldehyde, NADP) (EC 1.2.1.4), encoded by YALI0C03025g or YALI0D07942g or YALI0E00264g or YALI0F04444g. PMID 15256563. Reaction included due to orthology with S. cerevisiae gene, added by getModelFromHomology
- acetate + ATP + CoA -> acetyl-CoA + AMP + diphosphate in the cytoplasm. acetyl-CoA synthetase (EC 6.2.1.1), encoded by YALI0F05962g. PMID 8910545. Reaction included due to bidirectional BLAST with S. cerevisiae gene, added by getModelFromHomology
- H2O + indol-3-ylacetaldehyde + NADP(+) -> 2 H+ + indole-3-acetate + NADPH in the cytoplasm. aldehyde dehydrogenase (indole-3-acetaldehyde, NADP) (EC 1.2.1.4), encoded by YALI0C03025g or YALI0D07942g or YALI0E00264g or YALI0F04444g. Reaction included due to orthology with S. cerevisiae gene, added by getModelFromHomology
- 4-methyl-2-oxopentanoate + H+ -> 3-methylbutanal + CO2 in the cytoplasm. 4-methyl-2-oxopentanoate decarboxylase (EC 4.1.1.-), encoded by YALI0D10131g. PMID 12902239. Reaction included due to bidirectional BLAST with S. cerevisiae gene, added by getModelFromHomology
- 3-methylbutanal + H+ + NADH -> isoamylol + NAD in the cytoplasm. aldehyde dehydrogenase (isoamyl alcohol, NAD) (EC 1.1.1.-, 1.1.1.1, 1.1.1.284), encoded by YALI0A15147g or YALI0A16379g or YALI0D25630g or YALI0E07766g or YALI0E17787g or YALI0F09603g. PMID 12702265. Reaction included due to orthology with S. cerevisiae gene, added by getModelFromHomology
- ATP + CoA + acetate -> acetyl-CoA + AMP + diphosphate in the nucleus. acetyl-CoA synthetase nuclear (EC 6.2.1.1), encoded by YALI0F05962g. PMID 16857587. Reaction included due to bidirectional BLAST with S. cerevisiae gene, added by getModelFromHomology
- acetaldehyde + H+ + NADH -> ethanol + NAD in the mitochondrion. mitochondrial alcohol dehydrogenase (EC 1.1.1.1), encoded by YALI0A15147g or YALI0A16379g or YALI0D25630g or YALI0E07766g or YALI0E17787g. PMID 12499363. Reaction included due to orthology with S. cerevisiae gene, added by getModelFromHomology
- 2-methylbutanal + H+ + NADH -> 2-methylbutanol + NAD in the mitochondrion. aldehyde dehydrogenase (2-methylbutanol, NAD) (EC 1.1.1.1), encoded by YALI0A15147g or YALI0A16379g or YALI0D25630g or YALI0E07766g or YALI0E17787g. PMID 12499363. Reaction included due to orthology with S. cerevisiae gene, added by getModelFromHomology
- H+ + NADH + phenylacetaldehyde -> 2-phenylethanol + NAD in the cytoplasm. aldehyde dehydrogenase (2-phenylethanol, NAD) (EC 1.1.1.-, 1.1.1.1, 1.1.1.284), encoded by YALI0A15147g or YALI0A16379g or YALI0D25630g or YALI0E07766g or YALI0E17787g or YALI0F09603g. PMID 12702265. Reaction included due to orthology with S. cerevisiae gene, added by getModelFromHomology
- H+ + NADH + phenylacetaldehyde -> 2-phenylethanol + NAD in the mitochondrion. aldehyde dehydrogenase (2-phenylethanol, NAD) (EC 1.1.1.1), encoded by YALI0A15147g or YALI0A16379g or YALI0D25630g or YALI0E07766g or YALI0E17787g. PMID 12499363. Reaction included due to orthology with S. cerevisiae gene, added by getModelFromHomology
- H2O + NAD + 3-aminopropanal -> beta-alanine + 2 H+ + NADH in the cytoplasm. aldehyde dehydrogenase (3-aminopropanal, NAD) (EC 1.2.1.3), encoded by YALI0C03025g or YALI0D07942g or YALI0E00264g or YALI0F04444g. PMID 12586697. Reaction included due to bidirectional BLAST with S. cerevisiae gene, added by getModelFromHomology
- acetaldehyde + H2O + NAD -> acetate + 2 H+ + NADH in the mitochondrion. aldehyde dehydrogenase (acetylaldehyde, NAD) (EC 1.2.1.5), encoded by YALI0C03025g or YALI0D07942g or YALI0E00264g or YALI0F04444g. PMID 15256563. Reaction included due to orthology with S. cerevisiae gene, added by getModelFromHomology
- acetate + ATP + CoA -> acetyl-CoA + AMP + diphosphate in the mitochondrion. acetyl-CoA synthetase (EC 6.2.1.1), encoded by YALI0F05962g. Reaction included due to bidirectional BLAST with S. cerevisiae gene, added by getModelFromHomology
- acetaldehyde + H2O + NADP(+) -> acetate + 2 H+ + NADPH in the mitochondrion. aldehyde dehydrogenase (acetylaldehyde, NADP) (EC 1.2.1.5), encoded by YALI0C03025g or YALI0D07942g or YALI0E00264g or YALI0F04444g. PMID 15256563. Reaction included due to orthology with S. cerevisiae gene, added by getModelFromHomology
- H2O + indol-3-ylacetaldehyde + NAD -> 2 H+ + indole-3-acetate + NADH in the mitochondrion. aldehyde dehydrogenase (indole-3-acetaldehyde, NAD) (EC 1.2.1.5), encoded by YALI0C03025g or YALI0D07942g or YALI0E00264g or YALI0F04444g. Reaction included due to orthology with S. cerevisiae gene, added by getModelFromHomology
- H2O + indol-3-ylacetaldehyde + NADP(+) -> 2 H+ + indole-3-acetate + NADPH in the mitochondrion. aldehyde dehydrogenase (indole-3-acetaldehyde, NADP) (EC 1.2.1.5), encoded by YALI0C03025g or YALI0D07942g or YALI0E00264g or YALI0F04444g. PMID 9675847. Reaction included due to orthology with S. cerevisiae gene, added by getModelFromHomology
- 3-methylbutanal + H+ + NADH -> isoamylol + NAD in the mitochondrion. aldehyde dehydrogenase (isoamyl alcohol, NAD) (EC 1.1.1.1), encoded by YALI0A15147g or YALI0A16379g or YALI0D25630g or YALI0E07766g or YALI0E17787g. PMID 12499363. Reaction included due to orthology with S. cerevisiae gene, added by getModelFromHomology
- H+ + isobutyraldehyde + NADH -> isobutanol + NAD in the mitochondrion. aldehyde dehydrogenase (isobutyl alcohol, NAD) (EC 1.1.1.1), encoded by YALI0A15147g or YALI0A16379g or YALI0D25630g or YALI0E07766g or YALI0E17787g. PMID 12499363. Reaction included due to orthology with S. cerevisiae gene, added by getModelFromHomology
- H2O + NAD + phenylacetaldehyde -> 2 H+ + NADH + phenylacetic acid in the cytoplasm. aldehyde dehydrogenase (phenylacetaldehyde, NAD) (EC 1.2.1.3), encoded by YALI0C03025g or YALI0D07942g or YALI0E00264g or YALI0F04444g. PMID 8801420. Reaction included due to bidirectional BLAST with S. cerevisiae gene, added by getModelFromHomology
- H+ + indol-3-ylacetaldehyde + NADH -> NAD + tryptophol in the mitochondrion. aldehyde dehydrogenase (tryptophol, NAD) (EC 1.1.1.1), encoded by YALI0A15147g or YALI0A16379g or YALI0D25630g or YALI0E07766g or YALI0E17787g. PMID 12499363. Reaction included due to orthology with S. cerevisiae gene, added by getModelFromHomology
- 4-aminobutanal + H2O + NAD -> gamma-aminobutyrate + 2 H+ + NADH in the mitochondrion. Aminobutyraldehyde dehydrogenase (EC 1.2.1.5), encoded by YALI0C03025g or YALI0D07942g or YALI0E00264g or YALI0F04444g.
- D-fructose 1-phosphate <-> D-glyceraldehyde + dihydroxyacetone phosphate in the cytoplasm. D-fructose 1-phosphate D-glyceraldehyde-3-phosphate-lyase (EC 4.1.2.13), encoded by YALI0E26004g. Reaction included due to orthology and bidirectional BLAST with S. cerevisiae gene, added by getModelFromHomology
- D-fructose 1,6-bisphosphate <-> dihydroxyacetone phosphate + glyceraldehyde 3-phosphate in the cytoplasm. fructose-bisphosphate aldolase (EC 4.1.2.13), encoded by YALI0E26004g. PMID 8435847. Reaction included due to orthology and bidirectional BLAST with S. cerevisiae gene, added by getModelFromHomology
- sedoheptulose 1,7-bisphosphate <-> D-erythrose 4-phosphate + dihydroxyacetone phosphate in the cytoplasm. sedoheptulose 1,7-bisphosphate D-glyceraldehyde-3-phosphate-lyase (EC 4.1.2.13), encoded by YALI0E26004g. Reaction included due to orthology and bidirectional BLAST with S. cerevisiae gene, added by getModelFromHomology
- dihydroxyacetone phosphate <-> glyceraldehyde 3-phosphate in the cytoplasm. triose-phosphate isomerase (EC 5.3.1.1), encoded by YALI0F05214g. PMID 6759603. Reaction included due to orthology and bidirectional BLAST with S. cerevisiae gene, added by getModelFromHomology
- glyceraldehyde 3-phosphate + NAD + phosphate <-> 1,3-bisphospho-D-glycerate + H+ + NADH in the cytoplasm. glyceraldehyde-3-phosphate dehydrogenase (EC 1.2.1.12), encoded by YALI0C06369g. PMID 3905788. Reaction included due to orthology and bidirectional BLAST with S. cerevisiae gene, added by getModelFromHomology
- 1,3-bisphospho-D-glycerate <-> 2,3-bisphospho-D-glyceric acid + H+ in the cytoplasm. diphosphoglyceromutase (EC 5.4.2.11), encoded by YALI0B02728g. PMID 6313356. Reaction included due to orthology and bidirectional BLAST with S. cerevisiae gene, added by getModelFromHomology
- 1,3-bisphospho-D-glycerate + ADP <-> 3-phosphoglycerate + ATP in the cytoplasm. phosphoglycerate kinase (EC 2.7.2.3), encoded by YALI0D12400g. PMID 6347186. Reaction included due to bidirectional BLAST with S. cerevisiae gene, added by getModelFromHomology
- 3-phosphoglycerate <-> 2-phospho-D-glyceric acid in the cytoplasm. phosphoglycerate mutase (EC 5.4.2.11), encoded by YALI0B02728g. PMID 3033435. Reaction included due to orthology and bidirectional BLAST with S. cerevisiae gene, added by getModelFromHomology
- 2-phospho-D-glyceric acid <-> H2O + phosphoenolpyruvate in the cytoplasm. enolase (EC 4.2.1.11), encoded by YALI0F16819g. PMID 7520111. Reaction included due to orthology and bidirectional BLAST with S. cerevisiae gene, added by getModelFromHomology
- ADP + H+ + phosphoenolpyruvate -> ATP + pyruvate in the cytoplasm. pyruvate kinase (EC 2.7.1.40), encoded by YALI0F09185g. PMID 6185493. Reaction included due to orthology and bidirectional BLAST with S. cerevisiae gene, added by getModelFromHomology
- H+ + pyruvate -> acetaldehyde + CO2 in the cytoplasm. pyruvate decarboxylase (EC 4.1.1.-, 4.1.1.1, 4.1.1.43, 4.1.1.74), encoded by YALI0D06930g or YALI0D10131g.
- 2 acetaldehyde -> (R)-acetoin in the cytoplasm. acetaldehyde condensation (EC 4.1.1.-, 4.1.1.1, 4.1.1.43, 4.1.1.74), encoded by YALI0D06930g or YALI0D10131g. PMID 12902239.
- acetaldehyde + H+ + pyruvate -> (R)-acetoin + CO2 in the cytoplasm. pyruvate decarboxylase (acetoin-forming) (EC 4.1.1.-, 4.1.1.1, 4.1.1.43, 4.1.1.74), encoded by YALI0D06930g or YALI0D10131g. PMID 12902239.
- acetaldehyde + H+ + NADH -> ethanol + NAD in the cytoplasm. alcohol dehydrogenase, (acetaldehyde to ethanol) (EC 1.1.1.1), encoded by YALI0A15147g or YALI0A16379g or YALI0D25630g or YALI0E07766g or YALI0E17787g. PMID 12499363.
- ethanol + NAD -> acetaldehyde + H+ + NADH in the cytoplasm. alcohol dehydrogenase (ethanol to acetaldehyde) (EC 1.1.1.1), encoded by YALI0A15147g or YALI0A16379g or YALI0D25630g or YALI0E07766g or YALI0E17787g. PMID 12702265. Reaction included due to orthology with S. cerevisiae gene, added by getModelFromHomology
- acetaldehyde + H2O + NAD -> acetate + H+ + NADH in the cytoplasm. acetaldehyde dehydrogenase (EC 1.2.1.3), encoded by YALI0C03025g or YALI0D07942g or YALI0E00264g or YALI0F04444g. Reaction included due to bidirectional BLAST with S. cerevisiae gene, added by getModelFromHomology
- formaldehyde + glutathione + NAD -> H+ + NADH + S-formylglutathione in the cytoplasm. formaldehyde dehydrogenase (EC 1.1.1.-, 1.1.1.1, 1.1.1.284), encoded by YALI0F09603g. Reaction included due to orthology and bidirectional BLAST with S. cerevisiae gene, added by getModelFromHomology
- L-glycine + NAD + THF -> 5,10-methylenetetrahydrofolate + ammonium + CO2 + NADH in the mitochondrion. glycine cleavage system (EC 1.4.4.2, 1.8.1.4, 2.1.2.10), encoded by YALI0E00242g and YALI0F02849g and YALI0D20768g and YALI0A09856g. Reaction included due to orthology and bidirectional BLAST with S. cerevisiae gene, added by getModelFromHomology, manual curated grRules
- ATP + D-fructose -> ADP + D-fructose 6-phosphate + H+ in the cytoplasm. hexokinase (D-fructose:ATP) (EC 2.7.1.1), encoded by YALI0B22308g. Reaction included due to bidirectional BLAST with S. cerevisiae gene, added by getModelFromHomology
- D-glucose 6-phosphate <-> D-fructose 6-phosphate in the cytoplasm. glucose-6-phosphate isomerase (EC 5.3.1.9), encoded by YALI0F07711g. PMID 8435847. Reaction included due to orthology and bidirectional BLAST with S. cerevisiae gene, added by getModelFromHomology
- ATP + D-fructose 6-phosphate -> ADP + D-fructose 1,6-bisphosphate + H+ in the cytoplasm. phosphofructokinase (EC 2.7.1.11), encoded by YALI0D16357g and YALI0D16357g. PMID 3007939. Reaction included due to bidirectional BLAST with S. cerevisiae gene, added by getModelFromHomology
- D-fructose 1,6-bisphosphate + H2O -> D-fructose 6-phosphate + phosphate in the cytoplasm. fructose-bisphosphatase (EC 3.1.3.11), encoded by YALI0A15972g. Reaction included due to orthology and bidirectional BLAST with S. cerevisiae gene, added by getModelFromHomology
- ATP + D-glucose -> ADP + D-glucose 6-phosphate + H+ in the cytoplasm. hexokinase (D-glucose:ATP) (EC 2.7.1.1, 2.7.1.2), encoded by YALI0B22308g or YALI0E15488g. PMID 6394965. Reaction included due to bidirectional BLAST with S. cerevisiae gene, added by getModelFromHomology
- D-glucose 6-phosphate <-> D-glucose 1-phosphate in the cytoplasm. phosphoglucomutase (EC 5.4.2.2), encoded by YALI0E02090g. PMID 18042468, 8119301. Reaction included due to orthology and bidirectional BLAST with S. cerevisiae gene, added by getModelFromHomology
- ATP + D-mannose -> ADP + D-mannose 6-phosphate + H+ in the cytoplasm. hexokinase (D-mannose:ATP) (EC 2.7.1.1), encoded by YALI0B22308g. Reaction included due to bidirectional BLAST with S. cerevisiae gene, added by getModelFromHomology
- H+ + indole-3-pyruvate -> CO2 + indol-3-ylacetaldehyde in the cytoplasm. indole-3-pyruvate decarboxylase (EC 4.1.1.-, 4.1.1.1, 4.1.1.43, 4.1.1.74), encoded by YALI0D06930g or YALI0D10131g. PMID 12902239.
- H+ + indol-3-ylacetaldehyde + NADH -> NAD + tryptophol in the cytoplasm. aldehyde dehydrogenase (tryptophol, NAD) (EC 1.1.1.-, 1.1.1.1, 1.1.1.284), encoded by YALI0A15147g or YALI0A16379g or YALI0D25630g or YALI0E07766g or YALI0E17787g or YALI0F09603g. PMID 12702265. Reaction included due to orthology with S. cerevisiae gene, added by getModelFromHomology
- ATP + oxaloacetate -> ADP + CO2 + phosphoenolpyruvate in the cytoplasm. phosphoenolpyruvate carboxykinase (EC 4.1.1.49), encoded by YALI0C16995g. Reaction included due to orthology and bidirectional BLAST with S. cerevisiae gene, added by getModelFromHomology
- alpha-D-ribose 1-phosphate <-> ribose-5-phosphate in the cytoplasm. phosphopentomutase (EC 5.4.2.2, 5.4.2.7), encoded by YALI0E02090g or YALI0E02244g. Reaction included due to orthology and bidirectional BLAST with S. cerevisiae gene, added by getModelFromHomology
- CoA + NAD + pyruvate -> acetyl-CoA + CO2 + NADH in the mitochondrion. pyruvate dehydrogenase (EC 1.2.4.1, 1.8.1.4, 2.3.1.12), encoded by YALI0E27005g and YALI0F20702g and YALI0D20768g and YALI0B09845g and YALI0D23683g. PMID 8433986. Reaction included due to orthology and bidirectional BLAST with S. cerevisiae gene, added by getModelFromHomology, manual curated grRules
- 5,10-methenyl-THF + H2O -> 5-formyltetrahydrofolic acid + H+ in the mitochondrion. tetrahydrofolate aminomethyltransferase (EC 1.4.4.2, 1.8.1.4, 2.1.2.10), encoded by YALI0E00242g and YALI0F02849g and YALI0D20768g and YALI0A09856g. Reaction included due to orthology and bidirectional BLAST with S. cerevisiae gene, added by getModelFromHomology, manual curated grRules
- UDP-D-glucose <-> UDP-D-galactose in the cytoplasm. UDPglucose 4-epimerase (EC 5.1.3.2, 5.1.3.3), encoded by YALI0E26829g. Reaction included due to orthology and bidirectional BLAST with S. cerevisiae gene, added by getModelFromHomology
- H+ + L-glycine + lipoamide -> CO2 + S(8)-aminomethyldihydrolipoamide in the mitochondrion. glycine-cleavage complex (lipoamide) (EC 1.4.4.2, 1.8.1.4, 2.1.2.10), encoded by YALI0E00242g and YALI0F02849g and YALI0D20768g and YALI0A09856g. Reaction included due to orthology and bidirectional BLAST with S. cerevisiae gene, added by getModelFromHomology, manual curated grRules
- S(8)-aminomethyldihydrolipoamide + THF -> 5,10-methylenetetrahydrofolate + ammonium + dihydrolipoamide in the mitochondrion. glycine-cleavage system (lipoamide) (EC 1.4.4.2, 1.8.1.4, 2.1.2.10), encoded by YALI0E00242g and YALI0F02849g and YALI0D20768g and YALI0A09856g. Reaction included due to orthology and bidirectional BLAST with S. cerevisiae gene, added by getModelFromHomology, manual curated grRules
- dihydrolipoamide + NAD -> H+ + lipoamide + NADH in the mitochondrion. glycine-cleavage complex (lipoamide) (EC 1.2.4.2, 1.4.4.2, 1.8.1.4, 2.1.2.10, 2.3.1.61), encoded by YALI0E00242g and YALI0F02849g and YALI0D20768g and YALI0A09856g. Reaction included due to orthology and bidirectional BLAST with S. cerevisiae gene, added by getModelFromHomology, manual curated grRules
- 2-oxoglutarate + H+ + lipoamide -> CO2 + S(8)-succinyldihydrolipoamide in the mitochondrion. oxoglutarate dehydrogenase (lipoamide) (EC 1.2.4.2, 1.8.1.4, 2.3.1.61), encoded by YALI0E16929g and YALI0D20768g and YALI0E33517g. PMID 10224250. Reaction included due to bidirectional BLAST with S. cerevisiae gene, added by getModelFromHomology
- CoA + S(8)-succinyldihydrolipoamide -> dihydrolipoamide + succinyl-CoA in the mitochondrion. oxoglutarate dehydrogenase (dihydrolipoamide S-succinyltransferase) (EC 1.2.4.2, 1.8.1.4, 2.3.1.61), encoded by YALI0E16929g and YALI0D20768g and YALI0E33517g. PMID 2178788. Reaction included due to bidirectional BLAST with S. cerevisiae gene, added by getModelFromHomology
- H+ + L-glycine + lipoylprotein -> CO2 + S(8)-aminomethyldihydrolipoylprotein in the mitochondrion. glycine-cleavage complex (lipoylprotein) (EC 1.4.4.2, 1.8.1.4, 2.1.2.10), encoded by YALI0E00242g and YALI0F02849g and YALI0D20768g and YALI0A09856g. Reaction included due to orthology and bidirectional BLAST with S. cerevisiae gene, added by getModelFromHomology, manual curated grRules
- S(8)-aminomethyldihydrolipoylprotein + THF -> 5,10-methylenetetrahydrofolate + ammonium + dihydrolipoylprotein in the mitochondrion. glycine-cleavage complex (lipoylprotein) (EC 1.4.4.2, 1.8.1.4, 2.1.2.10), encoded by YALI0E00242g and YALI0F02849g and YALI0D20768g and YALI0A09856g. Reaction included due to orthology and bidirectional BLAST with S. cerevisiae gene, added by getModelFromHomology, manual curated grRules
- dihydrolipoylprotein + NAD -> H+ + lipoylprotein + NADH in the mitochondrion. glycine-cleavage complex (lipoylprotein) (EC 1.4.4.2, 1.8.1.4, 2.1.2.10), encoded by YALI0E00242g and YALI0F02849g and YALI0D20768g and YALI0A09856g. Reaction included due to orthology and bidirectional BLAST with S. cerevisiae gene, added by getModelFromHomology, manual curated grRules
- ATP + sedoheptulose 7-phosphate -> ADP + H+ + sedoheptulose 1,7-bisphosphate in the cytoplasm. phosphofructokinase (s7p) (EC 2.7.1.11), encoded by YALI0D16357g and YALI0D16357g. Reaction included due to bidirectional BLAST with S. cerevisiae gene, added by getModelFromHomology
- sedoheptulose 1,7-bisphosphate -> phosphate + sedoheptulose 7-phosphate in the cytoplasm. sedoheptulose bisphosphatase (EC 3.1.3.37), encoded by YALI0D09229g. PMID 21663798, 22672422. Reaction included due to orthology and bidirectional BLAST with S. cerevisiae gene, added by getModelFromHomology